One subsystem of AGORA2 Escherichia coli KTE85, a genome-scale metabolic model of Escherichia coli KTE85, version 2.01: 30 reactions and 35 genes.

- D-Arabinose 5-phosphate + H2O + Phosphoenolpyruvate <-> 3-Deoxy-D-manno-octulosonate 8-phosphate + phosphate in the cytosol. 3-deoxy-D-manno-octulosonic-acid 8-phosphate synthease, reversible (EC 2.5.1.55), encoded by WGO_RS18230.
- H2O + 3-Deoxy-D-manno-octulosonate 8-phosphate -> 3-Deoxy-D-manno-2-octulosonate + phosphate in the cytosol. 3-deoxy-manno-octulosonate-8-phosphatase (EC 3.1.3.45), encoded by WP_000030015.1 or WGO_RS06400.
- CTP + 3-Deoxy-D-manno-2-octulosonate -> CMP-3-deoxy-D-manno-octulosonate + Diphosphate in the cytosol. 3-deoxy-manno-octulosonate cytidylyltransferase (EC 2.7.7.38), encoded by (WP_000011610.1 or WP_000030749.1 or WGO_RS19525 or WGO_RS07705) or (WP_000922441.1 or WGO_RS16880 or WGO_RS17130).
- CMP-3-deoxy-D-manno-octulosonate + KDO-lipid IV(A) <-> CMP + H+ + KDO(2)-lipid IV(A) in the cytosol. 3-deoxy-D-manno-octulosonic acid transferase (EC 2.4.99.13), no gene assigned.
- Dodecanoyl-ACP (n-C12:0ACP) + KDO(2)-lipid IV(A) -> acyl carrier protein + KDO(2)-lipid IV(A) with laurate in the cytosol. Endotoxin Synthesis (lauroyl transferase) (EC 2.3.1.-), encoded by WP_001295958.1 or WGO_RS18965 or WGO_RS11225 or WGO_RS14595.
- KDO(2)-lipid IV(A) with laurate + Myristoyl-ACP (n-C14:0ACP) -> acyl carrier protein + KDO(2)-lipid (A) in the cytosol. Endotoxin Synthesis (myristoyl transferase) (EC 2.3.1.-), encoded by WP_001296141.1.
- ADP-L-glycero-D-manno-heptose + KDO(2)-lipid (A) -> ADP + H+ + heptosyl-kdo2-lipidA in the cytosol. heptosyltransferase I (LPS core synthesis) (EC 2.4.1.-), encoded by WGO_RS04220.
- ADP-L-glycero-D-manno-heptose + heptosyl-kdo2-lipidA -> ADP + H+ + heptosyl-heptosyl-kdo2-lipidA in the cytosol. heptosyltransferase II (LPS core synthesis) (EC 2.4.1.-), encoded by WGO_RS04225.
- ATP + heptosyl-heptosyl-kdo2-lipidA -> ADP + H+ + phospho-heptosyl-heptosyl-kdo2-lipidA in the cytosol. LPS heptose kinase I (LPS core synthesis) (EC 2.7.1.166), encoded by WGO_RS04185.
- ADP-L-glycero-D-manno-heptose + phospho-heptosyl-heptosyl-kdo2-lipidA -> ADP + H+ + heptosyl-phospho-heptosyl-heptosyl-kdo2-lipidA in the cytosol. heptosyltransferase III (LPS core synthesis) (EC 2.4.1.-), encoded by WGO_RS04175.
- ATP + heptosyl-phospho-heptosyl-heptosyl-kdo2-lipidA -> ADP + H+ + phospho-heptosyl-phospho-heptosyl-heptosyl-kdo2-lipidA in the cytosol. LPS heptose kinase II (LPS core synthesis) (EC 2.7.1.167), encoded by WGO_RS04200.
- CMP-3-deoxy-D-manno-octulosonate + phospho-heptosyl-phospho-heptosyl-heptosyl-kdo2-lipidA -> CMP + H+ + kdo-phospho-heptosyl-phospho-heptosyl-heptosyl-kdo2-lipidA in the cytosol. 3-deoxy-D-manno-octulosonic acid transferase III (LPS core biosynthesis) (EC 2.4.99.12), no gene assigned.
- dTDP-L-rhamnose + kdo-phospho-heptosyl-phospho-heptosyl-heptosyl-kdo2-lipidA -> dTDP + H+ + inner core oligosaccharide lipid A (E coli) in the cytosol. rhamnosyltransferase I (LPS core biosynthesis) (EC 2.4.1.-), no gene assigned.
- inner core oligosaccharide lipid A (E coli) + UDPglucose -> glucosyl-inner core oligosaccharide lipid A + H+ + UDP in the cytosol. glucosyltransferase I (LPS core synthesis) (EC 2.4.1.-), encoded by WGO_RS04180.
- glucosyl-inner core oligosaccharide lipid A + UDPglucose -> galactosyl-glucosyl-inner core oligosaccharide lipid A + H+ + UDP in the cytosol. galactosyltransferase I (LPS core synthesis) (EC 2.4.1.-), no gene assigned.
- galactosyl-glucosyl-inner core oligosaccharide lipid A + UDPglucose -> glucosyl-galactosyl-glucosyl-inner core oligosaccharide lipid A + H+ + UDP in the cytosol. glucosyltransferase II (LPS core synthesis) (EC 2.4.1.-), no gene assigned.
- glucosyl-galactosyl-glucosyl-inner core oligosaccharide lipid A + UDPglucose -> glucosyl-glucosyl-galactosyl-glucosyl-inner core oligosaccharide lipid A + H+ + UDP in the cytosol. glucosyltransferase III (LPS core synthesis) (EC 2.4.1.-), encoded by WGO_RS04205.
- ADP-L-glycero-D-manno-heptose + glucosyl-glucosyl-galactosyl-glucosyl-inner core oligosaccharide lipid A -> ADP + core oligosaccharide lipid A + H+ in the cytosol. heptosyltransferase IV (LPS core synthesis) (EC 2.4.1.56), no gene assigned.
- CMP-3-deoxy-D-manno-octulosonate + 2,3,23-Tetrakis(beta-hydroxymyristoyl)-D-glucosaminyl-1,6-beta-D-glucosamine 1,4-bisphosphate -> CMP + H+ + KDO-lipid IV(A) in the cytosol. 3-deoxy-D-manno-octulosonic acid transferase (EC 2.4.99.12), no gene assigned.
- Sedoheptulose 7-phosphate <-> D-Glycero-D-manno-heptose 7-phosphate in the cytosol. sedoheptulose 7-phosphate isomerase (reversible) (EC 5.3.1.-), no gene assigned.
- ATP + D-Glycero-D-manno-heptose 7-phosphate -> ADP + D-Glycero-D-manno-heptose 1,7-bisphosphate + H+ in the cytosol. D-glycero-D-manno-heptose 7-phosphate kinase (EC 2.7.1.167, 2.7.7.70), no gene assigned.
- D-Glycero-D-manno-heptose 1,7-bisphosphate + H2O -> D-Glycero-D-manno-heptose 1-phosphate + phosphate in the cytosol. D-glycero-D-manno-heptose 1,7-bisphosphate phosphatase (EC 3.1.3.82, 3.1.3.83), encoded by WGO_RS17000 or WP_001538879.1.
- ATP + D-Glycero-D-manno-heptose 1-phosphate + H+ -> ADP-D-glycero-D-manno-heptose + Diphosphate in the cytosol. D-glycero-D-manno-hepose 1-phosphate adenyltransferase (EC 2.7.1.167, 2.7.7.70), no gene assigned.
- ADP-D-glycero-D-manno-heptose -> ADP-L-glycero-D-manno-heptose in the cytosol. ADP-D-glycero-D-manno-heptose epimerase (EC 5.1.3.20), encoded by WGO_RS04230 or WP_001309184.1.
- dTDP-4-dehydro-6-deoxy-L-mannose(2-) + H+ + NADPH <-> dTDP-L-rhamnose + NADP+ in the cytosol. dTDP-4-dehydrorhamnose reductase, reversible (EC 1.1.1.133), encoded by WGO_RS13065 or WGO_RS13065.
- H2O + UDP-3-O-(3-hydroxytetradecanoyl)-N-acetylglucosamine -> Acetate + UDP-3-O-(3-hydroxytetradecanoyl)-D-glucosamine in the cytosol. UDP-3-O-acetylglucosamine deacetylase (EC 3.5.1.108), encoded by WGO_RS24135 or WP_000595482.1.
- (R)-3-Hydroxytetradecanoyl-[acyl-carrier protein] + UDP-3-O-(3-hydroxytetradecanoyl)-D-glucosamine -> acyl carrier protein + H+ + UDP-2,3-bis(3-hydroxytetradecanoyl)glucosamine in the cytosol. UDP-3-O-(3-hydroxymyristoyl)glucosamine acyltransferase (EC 2.3.1.191), encoded by WGO_RS17110.
- 2,3-Bis(3-hydroxytetradecanoyl)-beta-D-glucosaminyl 1-phosphate + UDP-2,3-bis(3-hydroxytetradecanoyl)glucosamine -> H+ + Lipid A Disaccharide + UDP in the cytosol. Lipid A disaccaride synthase (EC 2.4.1.182), encoded by WP_000139678.1 or WGO_RS17095.
- ATP + Lipid A Disaccharide -> ADP + H+ + 2,3,23-Tetrakis(beta-hydroxymyristoyl)-D-glucosaminyl-1,6-beta-D-glucosamine 1,4-bisphosphate in the cytosol. Tetraacyldisaccharide 4kinase (EC 2.7.1.130), encoded by WP_001538518.1 or WGO_RS19540.
- H2O + UDP-2,3-bis(3-hydroxytetradecanoyl)glucosamine -> 2 H+ + 2,3-Bis(3-hydroxytetradecanoyl)-beta-D-glucosaminyl 1-phosphate + UMP in the cytosol. UDP-sugar hydrolase (EC 3.6.1.45), encoded by WGO_RS23015.

Subsystem: Lipopolysaccharide biosynthesis